Tropane, piperidine and pyridine alkaloid biosynthesis in Burkholderia mallei (strain NCTC 10247)
Subsystem of Path2Models BMID000000140227, a genome-scale metabolic model of Burkholderia mallei (strain NCTC 10247). It holds 2 reactions and 7 genes.
The model assigns no subsystems; reactions are grouped by the KEGG pathway of their KEGG reaction, so a group may be only a fragment of its pathway. Arrows are two-way because the pipeline did not curate directions.

- 2-oxoglutarate + L-phenylalanine ⇌ keto-phenylpyruvate + L-glutamate in the intracellular. L-Phenylalanine:2-oxoglutarate aminotransferase (EC 2.6.1.1, 2.6.1.24, 2.6.1.42, 2.6.1.5, 2.6.1.57, 2.6.1.58, 2.6.1.60, 2.6.1.7, 2.6.1.9), encoded by BMA10247_A0916 or BMA10247_A1762 or BMA10247_2764 or BMA10247_2927 or MetaCyc_GH97_4448_MONOMER or MetaCyc_GH97_5281_MONOMER or MetaCyc_GH97_2010_MONOMER.
- pyruvate + L-phenylalanine ⇌ keto-phenylpyruvate + L-alanine zwitterion in the intracellular. L-phenylalanine:pyruvate aminotransferase (EC 2.6.1.58), encoded by BMA10247_2764 or BMA10247_2927 or BMA10247_A0916 or BMA10247_A1762.

Genes: BMA10247_A0916, BMA10247_A1762, BMA10247_2764, BMA10247_2927, MetaCyc_GH97_4448_MONOMER, MetaCyc_GH97_5281_MONOMER, MetaCyc_GH97_2010_MONOMER